# Ubiquinone and other terpenoid-quinone biosynthesis - Geobacter sp. FeAm09
KEGG pathway gef00130
Organism: Geobacter sp. FeAm09 (Prokaryotes > Bacteria > Thermodesulfobacteriota > Geobacter)
Genes are placed on KEGG's reference pathway by orthology. The organism may not use every step.
Class: Metabolism > Metabolism of cofactors and vitamins

[Menaquinone biosynthesis, futalosine pathway (module M00930, complete in this genome)]
Step 1: Chorismate => 3-[(1-Carboxyvinyl)oxy]benzoate. Chorismate <=> 3-[(1-Carboxyvinyl)oxy]benzoate + H2O (R10666, EC 4.2.1.151). Catalysed by chorismate dehydratase: FO488_11030.
Step 2: 3-[(1-Carboxyvinyl)oxy]benzoate => 6-Amino-6-deoxyfutalosine. S-Adenosyl-L-methionine + 3-[(1-Carboxyvinyl)oxy]benzoate + H2O <=> 6-Amino-6-deoxyfutalosine + L-Methionine + HCO3- (R10667, EC 2.5.1.120). Catalysed by aminodeoxyfutalosine synthase: mqnE (FO488_00965).
Step 3: 6-Amino-6-deoxyfutalosine => Futalosine. 6-Amino-6-deoxyfutalosine + H2O <=> Futalosine + Ammonia (R10695, EC 3.5.4.40). Catalysed by aminodeoxyfutalosine deaminase: FO488_02120.
Step 4: Futalosine => Dehypoxanthine futalosine. Futalosine + H2O <=> Dehypoxanthine futalosine + Hypoxanthine (R08587, EC 3.2.2.26). Catalysed by futalosine hydrolase: mqnB (FO488_01470).
Step 5: Dehypoxanthine futalosine => Cyclic dehypoxanthine futalosine. Dehypoxanthine futalosine + S-Adenosyl-L-methionine <=> Cyclic dehypoxanthine futalosine + 5'-Deoxyadenosine + L-Methionine (R08588, EC 1.21.98.1). Catalysed by cyclic dehypoxanthinyl futalosine synthase: mqnC (FO488_18260).
Step 6: Cyclic dehypoxanthine futalosine => 1,4-Dihydroxy-6-naphthoate. Cyclic dehypoxanthine futalosine <=> 1,4-Dihydroxy-6-naphthoate + Glycerone (R08589, EC 4.1.99.29). Catalysed by 5,8-dihydroxy-2-naphthoate synthase: FO488_01550.

[Further reactions]
4-Hydroxybenzoate + all-trans-Polyprenyl diphosphate => 4-Hydroxy-3-polyprenylbenzoate. all-trans-Polyprenyl diphosphate + 4-Hydroxybenzoate <=> 4-Hydroxy-3-polyprenylbenzoate + Diphosphate (R05000, EC 2.5.1.39). Catalysed by 4-hydroxybenzoate polyprenyltransferase: FO488_18955.
2-Methoxy-6-all-trans-polyprenyl-1,4-benzoquinol => 5-Methoxy-2-methyl-3-(all-trans-polyprenyl)benzene-1,4-diol. S-Adenosyl-L-methionine + 2-Methoxy-6-all-trans-polyprenyl-1,4-benzoquinol <=> S-Adenosyl-L-homocysteine + 5-Methoxy-2-methyl-3-(all-trans-polyprenyl)benzene-1,4-diol (R09737, EC 2.1.1.201). Catalysed by demethylmenaquinone methyltransferase / 2-methoxy-6-polyprenyl-1,4-benzoquinol methylase: ubiE (FO488_14240).
Demethylmenaquinol => Menaquinol. Demethylmenaquinol + S-Adenosyl-L-methionine <=> Menaquinol + S-Adenosyl-L-homocysteine (R09736, EC 2.1.1.163). Catalysed by demethylmenaquinone methyltransferase / 2-methoxy-6-polyprenyl-1,4-benzoquinol methylase: ubiE.
4-Hydroxy-3-polyprenylbenzoate => 2-Polyprenylphenol. 2-Polyprenylphenol + CO2 <=> 4-Hydroxy-3-polyprenylbenzoate (R04985, EC 4.1.1.98). Catalysed by 4-hydroxy-3-polyprenylbenzoate decarboxylase: FO488_09495, FO488_18950; flavin prenyltransferase: FO488_18960.
Phylloquinone => Phylloquinol. Phylloquinone + NADH + H+ <=> Phylloquinol + NAD+ (R03816, EC 1.6.5.2). Catalysed by NAD(P)H dehydrogenase (quinone): wrbA (FO488_05865); NAD(P)H dehydrogenase (quinone): FO488_05040.
Menaquinone => Menaquinol. Menaquinone + H+ + NADH <=> Menaquinol + NAD+ (R02964, EC 1.6.5.2). Catalysed by NAD(P)H dehydrogenase (quinone): wrbA; NAD(P)H dehydrogenase (quinone): FO488_05040.
2-Polyprenyl-6-methoxy-1,4-benzoquinone + S-Adenosyl-L-methionine <=> 2-Polyprenyl-3-methyl-6-methoxy-1,4-benzoquinone + S-Adenosyl-L-homocysteine (R08774). Catalysed by demethylmenaquinone methyltransferase / 2-methoxy-6-polyprenyl-1,4-benzoquinol methylase: ubiE.

[Modules complete in this genome]
Menaquinone biosynthesis, futalosine pathway (M00930)
